Transport in an organism or community that the file does not name (part 1 of 2)
Subsystem of unknown_taxon_SEED_model (freiburgermsu/CommScores), a genome-scale metabolic model of an organism or community that the file does not name. It holds 178 reactions and 544 genes.
The model file names no subsystems; reactions are grouped by the subsystem or pathway that their identifiers have in BiGG, VMH, KEGG or MetaCyc, so a group may be only a fragment of its pathway.

reaction | equation | compartment | EC | gene rule | PMID
Transport of dicarboxylates extracellular | H+ [extracellular] + Fumarate [extracellular] <=> H+ [cytosol] + Fumarate [cytosol] | several | 2.A.56.-.- | (PR2_S17_assembly.RAST.CDS.2662 or PR2_S17_assembly.RAST.CDS.2662_mRNA) or (PR2_S17_assembly.RAST.CDS.4701 or PR2_S17_assembly.RAST.CDS.4701_mRNA) | -
nitrite transport in via proton symport reversible | H+ [extracellular] + Nitrite [extracellular] <=> H+ [cytosol] + Nitrite [cytosol] | several | - | PR2_S17_assembly.RAST.CDS.2180 or PR2_S17_assembly.RAST.CDS.2180_mRNA | -
Urea transport via facilitate diffusion | Urea [extracellular] <=> Urea [cytosol] | several | - | PR2_S17_assembly.RAST.CDS.5335 or PR2_S17_assembly.RAST.CDS.5335_mRNA | -
Transport of succinate extracellular | Succinate [extracellular] + H+ [extracellular] <=> Succinate [cytosol] + H+ [cytosol] | several | 2.A.56.-.- | (PR2_S17_assembly.RAST.CDS.2662 or PR2_S17_assembly.RAST.CDS.2662_mRNA) or (PR2_S17_assembly.RAST.CDS.4701 or PR2_S17_assembly.RAST.CDS.4701_mRNA) | -
4-Hydroxybenzoate transport via proton symport | H+ [extracellular] + 4-Hydroxybenzoate [extracellular] <=> H+ [cytosol] + 4-Hydroxybenzoate [cytosol] | several | - | PR2_S17_assembly.RAST.CDS.4633 or PR2_S17_assembly.RAST.CDS.4633_mRNA | -
L-methionine R-oxide transport via ABC system | H2O [cytosol] + ATP [cytosol] + L-methionine R-oxide [extracellular] => ADP [cytosol] + Phosphate [cytosol] + H+ [cytosol] + L-methionine R-oxide [cytosol] | several | - | (PR2_S17_assembly.RAST.CDS.1737 or PR2_S17_assembly.RAST.CDS.1737_mRNA or PR2_S17_assembly.RAST.CDS.3439 or PR2_S17_assembly.RAST.CDS.3439_mRNA or PR2_S17_assembly.RAST.CDS.3452 or PR2_S17_assembly.RAST.CDS.3452_mRNA or PR2_S17_assembly.RAST.CDS.898 or PR2_S17_assembly.RAST.CDS.898_mRNA) and (PR2_S17_assembly.RAST.CDS.1634 or PR2_S17_assembly.RAST.CDS.1634_mRNA) and (PR2_S17_assembly.RAST.CDS.1735 or PR2_S17_assembly.RAST.CDS.1735_mRNA or PR2_S17_assembly.RAST.CDS.3450 or PR2_S17_assembly.RAST.CDS.3450_mRNA or PR2_S17_assembly.RAST.CDS.897 or PR2_S17_assembly.RAST.CDS.897_mRNA) | -
Lead (Pb+2) ABC transporter | H2O [cytosol] + ATP [cytosol] + Pb [cytosol] => ADP [cytosol] + Phosphate [cytosol] + H+ [cytosol] + Pb [extracellular] | several | - | PR2_S17_assembly.RAST.CDS.1357 or PR2_S17_assembly.RAST.CDS.4233 or PR2_S17_assembly.RAST.CDS.5035 or PR2_S17_assembly.RAST.CDS.655 | -
glycine transport in/out via proton symport | Glycine [extracellular] + H+ [extracellular] <=> Glycine [cytosol] + H+ [cytosol] | several | 2.A.3.1.- | PR2_S17_assembly.RAST.CDS.3866 or PR2_S17_assembly.RAST.CDS.3866_mRNA | -
phosphate ABC transporter permease protein | PPi [cytosol] + H+ [cytosol] => PPi [extracellular] + H+ [extracellular] | several | - | PR2_S17_assembly.RAST.CDS.4440 or PR2_S17_assembly.RAST.CDS.4440_mRNA or PR2_S17_assembly.RAST.CDS.4637 or PR2_S17_assembly.RAST.CDS.4637_mRNA | -
salicin transport via PEP:Pyr PTS | Phosphoenolpyruvate [cytosol] + Salicin [extracellular] <=> Pyruvate [cytosol] + Salicin-6P [cytosol] | several | - | PR2_S17_assembly.RAST.CDS.2894 or PR2_S17_assembly.RAST.CDS.3203 or PR2_S17_assembly.RAST.CDS.5328 | -
D-glucosamine transport via PEP:Pyr PTS | Phosphoenolpyruvate [cytosol] + GLUM [extracellular] <=> Pyruvate [cytosol] + D-Glucosamine phosphate [cytosol] | several | - | PR2_S17_assembly.RAST.CDS.2894 or PR2_S17_assembly.RAST.CDS.3203 or PR2_S17_assembly.RAST.CDS.5328 | -
D-fructose transport via PEP:Pyr PTS | Phosphoenolpyruvate [cytosol] + D-Fructose [extracellular] <=> Pyruvate [cytosol] + D-fructose-1-phosphate [cytosol] | several | - | (PR2_S17_assembly.RAST.CDS.2894 or PR2_S17_assembly.RAST.CDS.3203 or PR2_S17_assembly.RAST.CDS.5328) and PR2_S17_assembly.RAST.CDS.2894 and PR2_S17_assembly.RAST.CDS.2896 and PR2_S17_assembly.RAST.CDS.2896 | -
mannitol transport via PEP:Pyr PTS | Phosphoenolpyruvate [cytosol] + D-Mannitol [extracellular] <=> Pyruvate [cytosol] + D-mannitol-1-phosphate [cytosol] | several | - | PR2_S17_assembly.RAST.CDS.2894 or PR2_S17_assembly.RAST.CDS.3203 or PR2_S17_assembly.RAST.CDS.5328 | -
maltose transport via PEP:Pyr PTS | Phosphoenolpyruvate [cytosol] + Maltose [extracellular] <=> Pyruvate [cytosol] + maltose-6-phosphate [cytosol] | several | - | (PR2_S17_assembly.RAST.CDS.2894 or PR2_S17_assembly.RAST.CDS.3203 or PR2_S17_assembly.RAST.CDS.5328) and (PR2_S17_assembly.RAST.CDS.3202 or PR2_S17_assembly.RAST.CDS.3202_mRNA) | -
sucrose transport via PEP:Pyr PTS | Phosphoenolpyruvate [cytosol] + Sucrose [extracellular] <=> Pyruvate [cytosol] + 6-Phosphosucrose [cytosol] | several | - | PR2_S17_assembly.RAST.CDS.2894 or PR2_S17_assembly.RAST.CDS.3203 or PR2_S17_assembly.RAST.CDS.5328 | -
Galactitol transport via PEP:Pyr PTS | Phosphoenolpyruvate [cytosol] + Dulcose [extracellular] <=> Pyruvate [cytosol] + Galactitol 1-phosphate [cytosol] | several | - | PR2_S17_assembly.RAST.CDS.2894 or PR2_S17_assembly.RAST.CDS.3203 or PR2_S17_assembly.RAST.CDS.5328 | -
N-Acetyl-D-glucosamine transport via PEP:Pyr PTS | Phosphoenolpyruvate [cytosol] + N-Acetyl-D-glucosamine [extracellular] <=> Pyruvate [cytosol] + N-Acetyl-D-glucosamine 6-phosphate [cytosol] | several | - | PR2_S17_assembly.RAST.CDS.2894 or PR2_S17_assembly.RAST.CDS.3203 or PR2_S17_assembly.RAST.CDS.5328 | -
arbutin transport via PEP:Pyr PTS | Phosphoenolpyruvate [cytosol] + Ursin [extracellular] <=> Pyruvate [cytosol] + Arbutin-6P [cytosol] | several | - | PR2_S17_assembly.RAST.CDS.2894 or PR2_S17_assembly.RAST.CDS.3203 or PR2_S17_assembly.RAST.CDS.5328 | -
D-mannose transport via PEP:Pyr PTS | Phosphoenolpyruvate [cytosol] + D-Mannose [extracellular] <=> Pyruvate [cytosol] + D-mannose-6-phosphate [cytosol] | several | - | PR2_S17_assembly.RAST.CDS.2894 or PR2_S17_assembly.RAST.CDS.3203 or PR2_S17_assembly.RAST.CDS.5328 | -
trehalose transport via PEP:Pyr PTS | Phosphoenolpyruvate [cytosol] + TRHL [extracellular] <=> Pyruvate [cytosol] + Trehalose 6-phosphate [cytosol] | several | - | (PR2_S17_assembly.RAST.CDS.2894 or PR2_S17_assembly.RAST.CDS.3203 or PR2_S17_assembly.RAST.CDS.5328) and PR2_S17_assembly.RAST.CDS.3200 and PR2_S17_assembly.RAST.CDS.3200 | -
pyruvate reversible transport via proton symport | Pyruvate [extracellular] + H+ [extracellular] <=> Pyruvate [cytosol] + H+ [cytosol] | several | - | unknown gene | -
Cadmium translocating P type ATPase | H2O [cytosol] + ATP [cytosol] + Cd2+ [cytosol] => ADP [cytosol] + Phosphate [cytosol] + H+ [cytosol] + Cd2+ [extracellular] | several | 3.6.3.3, 3.6.3.46, 3.A.3.-.- | PR2_S17_assembly.RAST.CDS.1357 or PR2_S17_assembly.RAST.CDS.4233 or PR2_S17_assembly.RAST.CDS.5035 or PR2_S17_assembly.RAST.CDS.655 | -
cadminum transport out via antiport | H+ [extracellular] + K+ [extracellular] + Cd2+ [cytosol] <=> H+ [cytosol] + K+ [cytosol] + Cd2+ [extracellular] | several | - | PR2_S17_assembly.RAST.CDS.3661 or PR2_S17_assembly.RAST.CDS.3661_mRNA | -
INSt2r | H+ [extracellular] + Inosine [extracellular] <=> H+ [cytosol] + Inosine [cytosol] | several | - | PR2_S17_assembly.RAST.CDS.4815 or PR2_S17_assembly.RAST.CDS.4815_mRNA | -
Na plus glutamate symport | L-Glutamate [extracellular] + Na+ [extracellular] <=> L-Glutamate [cytosol] + Na+ [cytosol] | several | - | PR2_S17_assembly.RAST.CDS.260 | -
GLUt2 | L-Glutamate [extracellular] + H+ [extracellular] <=> L-Glutamate [cytosol] + H+ [cytosol] | several | - | PR2_S17_assembly.RAST.CDS.873 or (PR2_S17_assembly.RAST.CDS.260 or PR2_S17_assembly.RAST.CDS.873) | -
Urea-ABC transport | H2O [cytosol] + ATP [cytosol] + Urea [extracellular] => ADP [cytosol] + Phosphate [cytosol] + H+ [cytosol] + Urea [cytosol] | several | - | (PR2_S17_assembly.RAST.CDS.2563 or PR2_S17_assembly.RAST.CDS.2563_mRNA) and (PR2_S17_assembly.RAST.CDS.2560 or PR2_S17_assembly.RAST.CDS.2560_mRNA) and (PR2_S17_assembly.RAST.CDS.2562 or PR2_S17_assembly.RAST.CDS.2562_mRNA) and (PR2_S17_assembly.RAST.CDS.2559 or PR2_S17_assembly.RAST.CDS.2559_mRNA) and (PR2_S17_assembly.RAST.CDS.2561 or PR2_S17_assembly.RAST.CDS.2561_mRNA) | -
Transport of cytidine extracellular | H+ [extracellular] + Cytidine [extracellular] <=> H+ [cytosol] + Cytidine [cytosol] | several | - | PR2_S17_assembly.RAST.CDS.4815 or PR2_S17_assembly.RAST.CDS.4815_mRNA | -
glycerol-3-phosphate transport in via proton symport | H+ [extracellular] + Glycerol-3-phosphate [extracellular] <=> H+ [cytosol] + Glycerol-3-phosphate [cytosol] | several | - | PR2_S17_assembly.RAST.CDS.1278 or PR2_S17_assembly.RAST.CDS.1278_mRNA | -
nonpolar amino acid transporting ATPase | H2O [cytosol] + ATP [cytosol] + L-Leucine [extracellular] => ADP [cytosol] + Phosphate [cytosol] + H+ [cytosol] + L-Leucine [cytosol] | several | 3.6.3.22 | (PR2_S17_assembly.RAST.CDS.4651 or PR2_S17_assembly.RAST.CDS.4651_mRNA) and (PR2_S17_assembly.RAST.CDS.4650 or PR2_S17_assembly.RAST.CDS.4650_mRNA) and (PR2_S17_assembly.RAST.CDS.4648 or PR2_S17_assembly.RAST.CDS.4648_mRNA) and (PR2_S17_assembly.RAST.CDS.4649 or PR2_S17_assembly.RAST.CDS.4649_mRNA) and (PR2_S17_assembly.RAST.CDS.4647 or PR2_S17_assembly.RAST.CDS.4647_mRNA) | -
Transport of thymidine extracellular | H+ [extracellular] + Thymidine [extracellular] <=> H+ [cytosol] + Thymidine [cytosol] | several | - | PR2_S17_assembly.RAST.CDS.4815 or PR2_S17_assembly.RAST.CDS.4815_mRNA | -
oligopeptide transporting ATPase | H2O [cytosol] + ATP [cytosol] + Cys-Gly [extracellular] => ADP [cytosol] + Phosphate [cytosol] + H+ [cytosol] + Cys-Gly [cytosol] | several | 3.6.3.23, 3.A.1.5.- | PR2_S17_assembly.RAST.CDS.2919 and PR2_S17_assembly.RAST.CDS.2917 and (PR2_S17_assembly.RAST.CDS.2920 or PR2_S17_assembly.RAST.CDS.2922 or PR2_S17_assembly.RAST.CDS.2923 or PR2_S17_assembly.RAST.CDS.2924) and PR2_S17_assembly.RAST.CDS.2918 and PR2_S17_assembly.RAST.CDS.2916 | -
transport of (r)-3-hydroxybutanoate [extraorganism-cytosol](passive) | (R)-3-Hydroxybutanoate [extracellular] <=> (R)-3-Hydroxybutanoate [cytosol] | several | - | PR2_S17_assembly.RAST.CDS.1789 or PR2_S17_assembly.RAST.CDS.1789_mRNA | -
Ammonia transport via diffusion | NH3 [extracellular] <=> NH3 [cytosol] | several | - | PR2_S17_assembly.RAST.CDS.1222 or PR2_S17_assembly.RAST.CDS.1222_mRNA or PR2_S17_assembly.RAST.CDS.3949 or PR2_S17_assembly.RAST.CDS.3949_mRNA | -
nickel transport via ABC system | H2O [cytosol] + ATP [cytosol] + Ni2+ [extracellular] => ADP [cytosol] + Phosphate [cytosol] + H+ [cytosol] + Ni2+ [cytosol] | several | 3.6.3.24, 7.2.2.i | (PR2_S17_assembly.RAST.CDS.636 or PR2_S17_assembly.RAST.CDS.636_mRNA) and (PR2_S17_assembly.RAST.CDS.1786 or PR2_S17_assembly.RAST.CDS.231 or PR2_S17_assembly.RAST.CDS.634) and (PR2_S17_assembly.RAST.CDS.1785 or PR2_S17_assembly.RAST.CDS.1785_mRNA or PR2_S17_assembly.RAST.CDS.635 or PR2_S17_assembly.RAST.CDS.635_mRNA) | -
hexanesulfonate transport via ABC system | H2O [cytosol] + ATP [cytosol] + hexanesulfonate [extracellular] => ADP [cytosol] + Phosphate [cytosol] + H+ [cytosol] + hexanesulfonate [cytosol] | several | - | (PR2_S17_assembly.RAST.CDS.1313 or PR2_S17_assembly.RAST.CDS.1313_mRNA) and (PR2_S17_assembly.RAST.CDS.1312 or PR2_S17_assembly.RAST.CDS.1312_mRNA) and (PR2_S17_assembly.RAST.CDS.1310 or PR2_S17_assembly.RAST.CDS.1310_mRNA) | -
transport of malonate [extraorganism-cytosol](secondary symport) | Malonate [extracellular] + Na+ [extracellular] <=> Malonate [cytosol] + Na+ [cytosol] | several | - | (PR2_S17_assembly.RAST.CDS.3826 or PR2_S17_assembly.RAST.CDS.3826_mRNA) and (PR2_S17_assembly.RAST.CDS.3827 or PR2_S17_assembly.RAST.CDS.3827_mRNA) | -
potassium irreversible transport via proton symporter | H+ [extracellular] + K+ [extracellular] <=> H+ [cytosol] + K+ [cytosol] | several | 2.A.37.-.- | (PR2_S17_assembly.RAST.CDS.3371 or PR2_S17_assembly.RAST.CDS.3371_mRNA) or (PR2_S17_assembly.RAST.CDS.4117 or PR2_S17_assembly.RAST.CDS.4117_mRNA) or (PR2_S17_assembly.RAST.CDS.947 or PR2_S17_assembly.RAST.CDS.947_mRNA) | -
phosphate transporting ATPase | H2O [cytosol] + ATP [cytosol] + Phosphate [extracellular] => ADP [cytosol] + 2 Phosphate [cytosol] + H+ [cytosol] | several | 3.6.3.27, 3.A.1.7.-, 7.3.2.1 | ((PR2_S17_assembly.RAST.CDS.1074 or PR2_S17_assembly.RAST.CDS.1074_mRNA) and (PR2_S17_assembly.RAST.CDS.1077 or PR2_S17_assembly.RAST.CDS.1077_mRNA) and (PR2_S17_assembly.RAST.CDS.1076 or PR2_S17_assembly.RAST.CDS.1076_mRNA) and (PR2_S17_assembly.RAST.CDS.1075 or PR2_S17_assembly.RAST.CDS.1075_mRNA)) or (PR2_S17_assembly.RAST.CDS.1123 or PR2_S17_assembly.RAST.CDS.1123_mRNA or PR2_S17_assembly.RAST.CDS.181 or PR2_S17_assembly.RAST.CDS.181_mRNA) | -
Proline specific permease | H+ [extracellular] + GABA [extracellular] <=> H+ [cytosol] + GABA [cytosol] | several | - | PR2_S17_assembly.RAST.CDS.3542 or PR2_S17_assembly.RAST.CDS.3542_mRNA | -
nonpolar amino acid transporting ATPase | H2O [cytosol] + ATP [cytosol] + L-Methionine [extracellular] => ADP [cytosol] + Phosphate [cytosol] + L-Methionine [cytosol] + H+ [cytosol] | several | 3.6.3.22 | (PR2_S17_assembly.RAST.CDS.1736 or PR2_S17_assembly.RAST.CDS.3451 or PR2_S17_assembly.RAST.CDS.4204 or PR2_S17_assembly.RAST.CDS.896) and (PR2_S17_assembly.RAST.CDS.1737 or PR2_S17_assembly.RAST.CDS.1737_mRNA or PR2_S17_assembly.RAST.CDS.3439 or PR2_S17_assembly.RAST.CDS.3439_mRNA or PR2_S17_assembly.RAST.CDS.3452 or PR2_S17_assembly.RAST.CDS.3452_mRNA or PR2_S17_assembly.RAST.CDS.898 or PR2_S17_assembly.RAST.CDS.898_mRNA) and (PR2_S17_assembly.RAST.CDS.1634 or PR2_S17_assembly.RAST.CDS.1634_mRNA) and (PR2_S17_assembly.RAST.CDS.1735 or PR2_S17_assembly.RAST.CDS.1735_mRNA or PR2_S17_assembly.RAST.CDS.3450 or PR2_S17_assembly.RAST.CDS.3450_mRNA or PR2_S17_assembly.RAST.CDS.897 or PR2_S17_assembly.RAST.CDS.897_mRNA) | -
Transport of citrate extracellular | H+ [extracellular] + Citrate [extracellular] <=> H+ [cytosol] + Citrate [cytosol] | several | 2.A.1.6.- | PR2_S17_assembly.RAST.CDS.863 or PR2_S17_assembly.RAST.CDS.863_mRNA | -
Transport of deoxyadenosine extracellular | H+ [extracellular] + Deoxyadenosine [extracellular] <=> H+ [cytosol] + Deoxyadenosine [cytosol] | several | - | PR2_S17_assembly.RAST.CDS.4815 or PR2_S17_assembly.RAST.CDS.4815_mRNA | -
FE3t4 | fe3 [extracellular] => fe3 [cytosol] | several | - | (PR2_S17_assembly.RAST.CDS.3757 or PR2_S17_assembly.RAST.CDS.3757_mRNA) and (PR2_S17_assembly.RAST.CDS.3756 or PR2_S17_assembly.RAST.CDS.3756_mRNA or PR2_S17_assembly.RAST.CDS.3758 or PR2_S17_assembly.RAST.CDS.3758_mRNA) | -
Uridine permease | H+ [extracellular] + Uridine [extracellular] <=> H+ [cytosol] + Uridine [cytosol] | several | - | PR2_S17_assembly.RAST.CDS.4815 or PR2_S17_assembly.RAST.CDS.4815_mRNA | -
Hexadecanoate transport via proton symport | H+ [extracellular] + Palmitate [extracellular] <=> H+ [cytosol] + Palmitate [cytosol] | several | - | PR2_S17_assembly.RAST.CDS.105 or PR2_S17_assembly.RAST.CDS.105_mRNA or PR2_S17_assembly.RAST.CDS.4748 or PR2_S17_assembly.RAST.CDS.4748_mRNA | -
ATP phosphohydrolase polar amino acid importing | H2O [cytosol] + ATP [cytosol] + L-Histidine [extracellular] => ADP [cytosol] + Phosphate [cytosol] + H+ [cytosol] + L-Histidine [cytosol] | several | 3.6.3.21 | (PR2_S17_assembly.RAST.CDS.4524 or PR2_S17_assembly.RAST.CDS.4524_mRNA or PR2_S17_assembly.RAST.CDS.4679 or PR2_S17_assembly.RAST.CDS.4679_mRNA or PR2_S17_assembly.RAST.CDS.5416 or PR2_S17_assembly.RAST.CDS.5416_mRNA or PR2_S17_assembly.RAST.CDS.614 or PR2_S17_assembly.RAST.CDS.614_mRNA) and (PR2_S17_assembly.RAST.CDS.1860 or PR2_S17_assembly.RAST.CDS.1860_mRNA or PR2_S17_assembly.RAST.CDS.4413 or PR2_S17_assembly.RAST.CDS.4413_mRNA) and (PR2_S17_assembly.RAST.CDS.3595 or PR2_S17_assembly.RAST.CDS.3595_mRNA) and (PR2_S17_assembly.RAST.CDS.4678 or PR2_S17_assembly.RAST.CDS.4678_mRNA or PR2_S17_assembly.RAST.CDS.5415 or PR2_S17_assembly.RAST.CDS.5415_mRNA or PR2_S17_assembly.RAST.CDS.615 or PR2_S17_assembly.RAST.CDS.615_mRNA) and (PR2_S17_assembly.RAST.CDS.4523 or PR2_S17_assembly.RAST.CDS.4523_mRNA) and (PR2_S17_assembly.RAST.CDS.3594 or PR2_S17_assembly.RAST.CDS.3594_mRNA) and (PR2_S17_assembly.RAST.CDS.4682 or PR2_S17_assembly.RAST.CDS.4682_mRNA or PR2_S17_assembly.RAST.CDS.5418 or PR2_S17_assembly.RAST.CDS.5418_mRNA) and (PR2_S17_assembly.RAST.CDS.4525 or PR2_S17_assembly.RAST.CDS.4525_mRNA or PR2_S17_assembly.RAST.CDS.4680 or PR2_S17_assembly.RAST.CDS.4680_mRNA or PR2_S17_assembly.RAST.CDS.5417 or PR2_S17_assembly.RAST.CDS.5417_mRNA) | -
ethanesulfonate transport via ABC system | H2O [cytosol] + ATP [cytosol] + ethanesulfonate [extracellular] => ADP [cytosol] + Phosphate [cytosol] + H+ [cytosol] + ethanesulfonate [cytosol] | several | - | (PR2_S17_assembly.RAST.CDS.1313 or PR2_S17_assembly.RAST.CDS.1313_mRNA) and (PR2_S17_assembly.RAST.CDS.1312 or PR2_S17_assembly.RAST.CDS.1312_mRNA) and (PR2_S17_assembly.RAST.CDS.1310 or PR2_S17_assembly.RAST.CDS.1310_mRNA) | -
ATP phosphohydrolase taurine importing | H2O [cytosol] + ATP [cytosol] + Taurine [extracellular] => ADP [cytosol] + Phosphate [cytosol] + H+ [cytosol] + Taurine [cytosol] | several | 3.6.3.36, 3.A.1.17.- | (PR2_S17_assembly.RAST.CDS.3378 or PR2_S17_assembly.RAST.CDS.3468) and (PR2_S17_assembly.RAST.CDS.3380 or PR2_S17_assembly.RAST.CDS.3466) and (PR2_S17_assembly.RAST.CDS.3379 or PR2_S17_assembly.RAST.CDS.3467) | -
D serine transport via proton symport | H+ [extracellular] + D-Serine [extracellular] <=> H+ [cytosol] + D-Serine [cytosol] | several | 2.A.3.1.- | PR2_S17_assembly.RAST.CDS.3866 or PR2_S17_assembly.RAST.CDS.3866_mRNA | -
spermidine transport via ABC system | H2O [cytosol] + ATP [cytosol] + Spermidine [extracellular] => ADP [cytosol] + Phosphate [cytosol] + H+ [cytosol] + Spermidine [cytosol] | several | 3.6.3.31 | (PR2_S17_assembly.RAST.CDS.1322 or PR2_S17_assembly.RAST.CDS.1322_mRNA or PR2_S17_assembly.RAST.CDS.841 or PR2_S17_assembly.RAST.CDS.841_mRNA) and (PR2_S17_assembly.RAST.CDS.1593 or PR2_S17_assembly.RAST.CDS.1593_mRNA) and (PR2_S17_assembly.RAST.CDS.1591 or PR2_S17_assembly.RAST.CDS.1591_mRNA) and (PR2_S17_assembly.RAST.CDS.1324 or PR2_S17_assembly.RAST.CDS.1324_mRNA or PR2_S17_assembly.RAST.CDS.843 or PR2_S17_assembly.RAST.CDS.843_mRNA) and (PR2_S17_assembly.RAST.CDS.1323 or PR2_S17_assembly.RAST.CDS.1323_mRNA or PR2_S17_assembly.RAST.CDS.842 or PR2_S17_assembly.RAST.CDS.842_mRNA) and (PR2_S17_assembly.RAST.CDS.1590 or PR2_S17_assembly.RAST.CDS.1590_mRNA or PR2_S17_assembly.RAST.CDS.3901 or PR2_S17_assembly.RAST.CDS.3901_mRNA) and (PR2_S17_assembly.RAST.CDS.1592 or PR2_S17_assembly.RAST.CDS.1592_mRNA or PR2_S17_assembly.RAST.CDS.3900 or PR2_S17_assembly.RAST.CDS.3900_mRNA) | -
ARGt2 | L-Arginine [extracellular] + H+ [extracellular] <=> L-Arginine [cytosol] + H+ [cytosol] | several | - | PR2_S17_assembly.RAST.CDS.56 or PR2_S17_assembly.RAST.CDS.56_mRNA | -
arginine/ornithine antiporter (periplasm) | L-Arginine [extracellular] + Ornithine [cytosol] <=> L-Arginine [cytosol] + Ornithine [extracellular] | several | - | PR2_S17_assembly.RAST.CDS.4232 or PR2_S17_assembly.RAST.CDS.4232_mRNA or PR2_S17_assembly.RAST.CDS.4371 or PR2_S17_assembly.RAST.CDS.4371_mRNA | -
ornithine transport via ABC system | H2O [cytosol] + ATP [cytosol] + Ornithine [extracellular] => ADP [cytosol] + Phosphate [cytosol] + Ornithine [cytosol] + H+ [cytosol] | several | 3.6.3.21 | (PR2_S17_assembly.RAST.CDS.3055 or PR2_S17_assembly.RAST.CDS.3055_mRNA or PR2_S17_assembly.RAST.CDS.4464 or PR2_S17_assembly.RAST.CDS.4464_mRNA or PR2_S17_assembly.RAST.CDS.578 or PR2_S17_assembly.RAST.CDS.578_mRNA) and (PR2_S17_assembly.RAST.CDS.4524 or PR2_S17_assembly.RAST.CDS.4524_mRNA or PR2_S17_assembly.RAST.CDS.4679 or PR2_S17_assembly.RAST.CDS.4679_mRNA or PR2_S17_assembly.RAST.CDS.5416 or PR2_S17_assembly.RAST.CDS.5416_mRNA or PR2_S17_assembly.RAST.CDS.614 or PR2_S17_assembly.RAST.CDS.614_mRNA) and (PR2_S17_assembly.RAST.CDS.4678 or PR2_S17_assembly.RAST.CDS.4678_mRNA or PR2_S17_assembly.RAST.CDS.5415 or PR2_S17_assembly.RAST.CDS.5415_mRNA or PR2_S17_assembly.RAST.CDS.615 or PR2_S17_assembly.RAST.CDS.615_mRNA) and (PR2_S17_assembly.RAST.CDS.4465 or PR2_S17_assembly.RAST.CDS.4465_mRNA or PR2_S17_assembly.RAST.CDS.579 or PR2_S17_assembly.RAST.CDS.579_mRNA) and (PR2_S17_assembly.RAST.CDS.4523 or PR2_S17_assembly.RAST.CDS.4523_mRNA) and (PR2_S17_assembly.RAST.CDS.4467 or PR2_S17_assembly.RAST.CDS.4467_mRNA or PR2_S17_assembly.RAST.CDS.4526 or PR2_S17_assembly.RAST.CDS.4526_mRNA or PR2_S17_assembly.RAST.CDS.5074 or PR2_S17_assembly.RAST.CDS.5074_mRNA or PR2_S17_assembly.RAST.CDS.582 or PR2_S17_assembly.RAST.CDS.582_mRNA) and (PR2_S17_assembly.RAST.CDS.4682 or PR2_S17_assembly.RAST.CDS.4682_mRNA or PR2_S17_assembly.RAST.CDS.5418 or PR2_S17_assembly.RAST.CDS.5418_mRNA) and (PR2_S17_assembly.RAST.CDS.4525 or PR2_S17_assembly.RAST.CDS.4525_mRNA or PR2_S17_assembly.RAST.CDS.4680 or PR2_S17_assembly.RAST.CDS.4680_mRNA or PR2_S17_assembly.RAST.CDS.5417 or PR2_S17_assembly.RAST.CDS.5417_mRNA) and (PR2_S17_assembly.RAST.CDS.4466 or PR2_S17_assembly.RAST.CDS.4466_mRNA or PR2_S17_assembly.RAST.CDS.580 or PR2_S17_assembly.RAST.CDS.580_mRNA) | -
SERt2 | L-Serine [extracellular] + H+ [extracellular] <=> L-Serine [cytosol] + H+ [cytosol] | several | 2.A.42.-.- | (PR2_S17_assembly.RAST.CDS.3866 or PR2_S17_assembly.RAST.CDS.3866_mRNA) or (PR2_S17_assembly.RAST.CDS.1824 or PR2_S17_assembly.RAST.CDS.1824_mRNA or PR2_S17_assembly.RAST.CDS.3099 or PR2_S17_assembly.RAST.CDS.3099_mRNA) | -
D methionine transport via ABC system | H2O [cytosol] + ATP [cytosol] + D-Methionine [extracellular] => ADP [cytosol] + Phosphate [cytosol] + H+ [cytosol] + D-Methionine [cytosol] | several | 7.4.2.j | (PR2_S17_assembly.RAST.CDS.1737 or PR2_S17_assembly.RAST.CDS.1737_mRNA or PR2_S17_assembly.RAST.CDS.3439 or PR2_S17_assembly.RAST.CDS.3439_mRNA or PR2_S17_assembly.RAST.CDS.3452 or PR2_S17_assembly.RAST.CDS.3452_mRNA or PR2_S17_assembly.RAST.CDS.898 or PR2_S17_assembly.RAST.CDS.898_mRNA) and (PR2_S17_assembly.RAST.CDS.1634 or PR2_S17_assembly.RAST.CDS.1634_mRNA) and (PR2_S17_assembly.RAST.CDS.1735 or PR2_S17_assembly.RAST.CDS.1735_mRNA or PR2_S17_assembly.RAST.CDS.3450 or PR2_S17_assembly.RAST.CDS.3450_mRNA or PR2_S17_assembly.RAST.CDS.897 or PR2_S17_assembly.RAST.CDS.897_mRNA) | -
Aspartate-H+ symport | L-Aspartate [extracellular] + H+ [extracellular] <=> L-Aspartate [cytosol] + H+ [cytosol] | several | - | PR2_S17_assembly.RAST.CDS.873 or (PR2_S17_assembly.RAST.CDS.260 or PR2_S17_assembly.RAST.CDS.873) | -
putrescine transport via ABC system | H2O [cytosol] + ATP [cytosol] + Putrescine [extracellular] => ADP [cytosol] + Phosphate [cytosol] + H+ [cytosol] + Putrescine [cytosol] | several | 3.6.3.31 | (PR2_S17_assembly.RAST.CDS.1322 or PR2_S17_assembly.RAST.CDS.1322_mRNA or PR2_S17_assembly.RAST.CDS.841 or PR2_S17_assembly.RAST.CDS.841_mRNA) and (PR2_S17_assembly.RAST.CDS.1590 or PR2_S17_assembly.RAST.CDS.1590_mRNA or PR2_S17_assembly.RAST.CDS.3901 or PR2_S17_assembly.RAST.CDS.3901_mRNA) and (PR2_S17_assembly.RAST.CDS.1591 or PR2_S17_assembly.RAST.CDS.1591_mRNA) and (PR2_S17_assembly.RAST.CDS.1324 or PR2_S17_assembly.RAST.CDS.1324_mRNA or PR2_S17_assembly.RAST.CDS.843 or PR2_S17_assembly.RAST.CDS.843_mRNA) and (PR2_S17_assembly.RAST.CDS.1320 or PR2_S17_assembly.RAST.CDS.1320_mRNA or PR2_S17_assembly.RAST.CDS.1321 or PR2_S17_assembly.RAST.CDS.1321_mRNA or PR2_S17_assembly.RAST.CDS.67 or PR2_S17_assembly.RAST.CDS.67_mRNA) and (PR2_S17_assembly.RAST.CDS.1323 or PR2_S17_assembly.RAST.CDS.1323_mRNA or PR2_S17_assembly.RAST.CDS.842 or PR2_S17_assembly.RAST.CDS.842_mRNA) and (PR2_S17_assembly.RAST.CDS.1593 or PR2_S17_assembly.RAST.CDS.1593_mRNA) and (PR2_S17_assembly.RAST.CDS.1592 or PR2_S17_assembly.RAST.CDS.1592_mRNA or PR2_S17_assembly.RAST.CDS.3900 or PR2_S17_assembly.RAST.CDS.3900_mRNA) | -
Xanthine ion-coupled transport | H+ [extracellular] + XAN [extracellular] <=> H+ [cytosol] + XAN [cytosol] | several | 2.A.40.-.- | PR2_S17_assembly.RAST.CDS.146 or PR2_S17_assembly.RAST.CDS.146_mRNA or PR2_S17_assembly.RAST.CDS.4793 or PR2_S17_assembly.RAST.CDS.4793_mRNA | -
NADH dehydrogenase (ubiquinone-8 & 3.5 protons) | NADH [cytosol] + 4.5 H+ [cytosol] + Ubiquinone-8 [cytosol] => NAD [cytosol] + 3.5 H+ [extracellular] + Ubiquinol-8 [cytosol] | several | 1.6.5.3 | PR2_S17_assembly.RAST.CDS.537 and (PR2_S17_assembly.RAST.CDS.542 or PR2_S17_assembly.RAST.CDS.542_mRNA) and (PR2_S17_assembly.RAST.CDS.546 or PR2_S17_assembly.RAST.CDS.546_mRNA) and (PR2_S17_assembly.RAST.CDS.535 or PR2_S17_assembly.RAST.CDS.535_mRNA) and (PR2_S17_assembly.RAST.CDS.538 or PR2_S17_assembly.RAST.CDS.538_mRNA) and (PR2_S17_assembly.RAST.CDS.543 or PR2_S17_assembly.RAST.CDS.543_mRNA) and PR2_S17_assembly.RAST.CDS.537 and (PR2_S17_assembly.RAST.CDS.536 or PR2_S17_assembly.RAST.CDS.536_mRNA) and (PR2_S17_assembly.RAST.CDS.540 or PR2_S17_assembly.RAST.CDS.540_mRNA) and (PR2_S17_assembly.RAST.CDS.541 or PR2_S17_assembly.RAST.CDS.541_mRNA) and (PR2_S17_assembly.RAST.CDS.545 or PR2_S17_assembly.RAST.CDS.545_mRNA) and (PR2_S17_assembly.RAST.CDS.547 or PR2_S17_assembly.RAST.CDS.547_mRNA) and (PR2_S17_assembly.RAST.CDS.544 or PR2_S17_assembly.RAST.CDS.544_mRNA) and (PR2_S17_assembly.RAST.CDS.539 or PR2_S17_assembly.RAST.CDS.539_mRNA) | -
allantoin transport in via proton symport | H+ [extracellular] + Allantoin [extracellular] <=> H+ [cytosol] + Allantoin [cytosol] | several | - | PR2_S17_assembly.RAST.CDS.3593 or PR2_S17_assembly.RAST.CDS.3593_mRNA or PR2_S17_assembly.RAST.CDS.3684 or PR2_S17_assembly.RAST.CDS.3684_mRNA | -
L arabinose transport via ABC system | H2O [cytosol] + ATP [cytosol] + L-Arabinose [extracellular] => ADP [cytosol] + Phosphate [cytosol] + H+ [cytosol] + L-Arabinose [cytosol] | several | - | (PR2_S17_assembly.RAST.CDS.2283 or PR2_S17_assembly.RAST.CDS.2283_mRNA) and (PR2_S17_assembly.RAST.CDS.2284 or PR2_S17_assembly.RAST.CDS.2284_mRNA) and (PR2_S17_assembly.RAST.CDS.2282 or PR2_S17_assembly.RAST.CDS.2282_mRNA) | -
ATP phosphohydrolase disaccharide importing | H2O [cytosol] + ATP [cytosol] + Amylotriose [extracellular] => ADP [cytosol] + Phosphate [cytosol] + H+ [cytosol] + Amylotriose [cytosol] | several | 3.6.3.18 | PR2_S17_assembly.RAST.CDS.3202 or PR2_S17_assembly.RAST.CDS.3202_mRNA | -
Heme transport via ABC system | H2O [cytosol] + ATP [cytosol] + Heme [extracellular] => ADP [cytosol] + Phosphate [cytosol] + Heme [cytosol] + H+ [cytosol] | several | - | ((PR2_S17_assembly.RAST.CDS.4025 or PR2_S17_assembly.RAST.CDS.4025_mRNA) and (PR2_S17_assembly.RAST.CDS.4022 or PR2_S17_assembly.RAST.CDS.4022_mRNA) and (PR2_S17_assembly.RAST.CDS.4024 or PR2_S17_assembly.RAST.CDS.4024_mRNA)) or (PR2_S17_assembly.RAST.CDS.4023 or PR2_S17_assembly.RAST.CDS.4023_mRNA) | -
D alanine transport via proton symport | H+ [extracellular] + D-Alanine [extracellular] <=> H+ [cytosol] + D-Alanine [cytosol] | several | 2.A.3.1.- | PR2_S17_assembly.RAST.CDS.3866 or PR2_S17_assembly.RAST.CDS.3866_mRNA | -
cytosine transport in via proton symport | H+ [extracellular] + Cytosine [extracellular] <=> H+ [cytosol] + Cytosine [cytosol] | several | - | ((PR2_S17_assembly.RAST.CDS.647 or PR2_S17_assembly.RAST.CDS.647_mRNA) and (PR2_S17_assembly.RAST.CDS.818 or PR2_S17_assembly.RAST.CDS.818_mRNA)) or (PR2_S17_assembly.RAST.CDS.3593 or PR2_S17_assembly.RAST.CDS.3593_mRNA or PR2_S17_assembly.RAST.CDS.3684 or PR2_S17_assembly.RAST.CDS.3684_mRNA) | -
ATP phosphohydrolase polar amino acid importing | H2O [cytosol] + ATP [cytosol] + L-Aspartate [extracellular] => ADP [cytosol] + Phosphate [cytosol] + L-Aspartate [cytosol] + H+ [cytosol] | several | 3.6.3.21 | (PR2_S17_assembly.RAST.CDS.3263 or PR2_S17_assembly.RAST.CDS.3263_mRNA) and (PR2_S17_assembly.RAST.CDS.3262 or PR2_S17_assembly.RAST.CDS.3262_mRNA) and (PR2_S17_assembly.RAST.CDS.1433 or PR2_S17_assembly.RAST.CDS.1433_mRNA or PR2_S17_assembly.RAST.CDS.3265 or PR2_S17_assembly.RAST.CDS.3265_mRNA) and (PR2_S17_assembly.RAST.CDS.3264 or PR2_S17_assembly.RAST.CDS.3264_mRNA) | -
Thiamine transporter | H+ [extracellular] + Thiamin [extracellular] <=> H+ [cytosol] + Thiamin [cytosol] | several | - | PR2_S17_assembly.RAST.CDS.3593 or PR2_S17_assembly.RAST.CDS.3593_mRNA or PR2_S17_assembly.RAST.CDS.3684 or PR2_S17_assembly.RAST.CDS.3684_mRNA | -
Maltose-ABC transport | H2O [cytosol] + ATP [cytosol] + Maltose [extracellular] => ADP [cytosol] + Phosphate [cytosol] + H+ [cytosol] + Maltose [cytosol] | several | 3.6.3.18, 3.6.3.19, 3.A.1.1.- | (PR2_S17_assembly.RAST.CDS.3202 or PR2_S17_assembly.RAST.CDS.3202_mRNA) or ((PR2_S17_assembly.RAST.CDS.3851 or PR2_S17_assembly.RAST.CDS.3851_mRNA or PR2_S17_assembly.RAST.CDS.4387 or PR2_S17_assembly.RAST.CDS.4387_mRNA or PR2_S17_assembly.RAST.CDS.4775 or PR2_S17_assembly.RAST.CDS.4775_mRNA or PR2_S17_assembly.RAST.CDS.5216 or PR2_S17_assembly.RAST.CDS.5216_mRNA) and (PR2_S17_assembly.RAST.CDS.3850 or PR2_S17_assembly.RAST.CDS.3850_mRNA or PR2_S17_assembly.RAST.CDS.4776 or PR2_S17_assembly.RAST.CDS.4776_mRNA or PR2_S17_assembly.RAST.CDS.5217 or PR2_S17_assembly.RAST.CDS.5217_mRNA)) | -
acetoacetate transport via proton symport | H+ [extracellular] + Acetoacetate [extracellular] <=> H+ [cytosol] + Acetoacetate [cytosol] | several | - | PR2_S17_assembly.RAST.CDS.5065 or PR2_S17_assembly.RAST.CDS.5065_mRNA | -
Butyrate transport via proton symport reversible | H+ [extracellular] + Butyrate [extracellular] <=> H+ [cytosol] + Butyrate [cytosol] | several | - | PR2_S17_assembly.RAST.CDS.5065 or PR2_S17_assembly.RAST.CDS.5065_mRNA | -
L-lactate reversible transport via proton symport | H+ [extracellular] + L-Lactate [extracellular] <=> H+ [cytosol] + L-Lactate [cytosol] | several | - | PR2_S17_assembly.RAST.CDS.262 or PR2_S17_assembly.RAST.CDS.262_mRNA or PR2_S17_assembly.RAST.CDS.2855 or PR2_S17_assembly.RAST.CDS.2855_mRNA | -
ATP phosphohydrolase polar amino acid importing | H2O [cytosol] + ATP [cytosol] + L-Glutamate [extracellular] => ADP [cytosol] + Phosphate [cytosol] + L-Glutamate [cytosol] + H+ [cytosol] | several | 3.6.3.21 | (PR2_S17_assembly.RAST.CDS.3263 or PR2_S17_assembly.RAST.CDS.3263_mRNA) and (PR2_S17_assembly.RAST.CDS.3262 or PR2_S17_assembly.RAST.CDS.3262_mRNA) and (PR2_S17_assembly.RAST.CDS.1433 or PR2_S17_assembly.RAST.CDS.1433_mRNA or PR2_S17_assembly.RAST.CDS.3265 or PR2_S17_assembly.RAST.CDS.3265_mRNA) and (PR2_S17_assembly.RAST.CDS.3264 or PR2_S17_assembly.RAST.CDS.3264_mRNA) | -
Isethionate transport via ABC system | H2O [cytosol] + ATP [cytosol] + Isethionate [extracellular] => ADP [cytosol] + Phosphate [cytosol] + H+ [cytosol] + Isethionate [cytosol] | several | - | (PR2_S17_assembly.RAST.CDS.1313 or PR2_S17_assembly.RAST.CDS.1313_mRNA) and (PR2_S17_assembly.RAST.CDS.1312 or PR2_S17_assembly.RAST.CDS.1312_mRNA) and (PR2_S17_assembly.RAST.CDS.1310 or PR2_S17_assembly.RAST.CDS.1310_mRNA) | -
butanesulfonate transport via ABC system | H2O [cytosol] + ATP [cytosol] + butanesulfonate [extracellular] => ADP [cytosol] + Phosphate [cytosol] + H+ [cytosol] + butanesulfonate [cytosol] | several | - | (PR2_S17_assembly.RAST.CDS.1312 or PR2_S17_assembly.RAST.CDS.1312_mRNA) or (PR2_S17_assembly.RAST.CDS.1313 or PR2_S17_assembly.RAST.CDS.1313_mRNA) or (PR2_S17_assembly.RAST.CDS.1310 or PR2_S17_assembly.RAST.CDS.1310_mRNA) | -
Glycine betaine transport via ABC system | H2O [cytosol] + ATP [cytosol] + BET [extracellular] => ADP [cytosol] + Phosphate [cytosol] + H+ [cytosol] + BET [cytosol] | several | 3.A.1.12.- | PR2_S17_assembly.RAST.CDS.5350 or PR2_S17_assembly.RAST.CDS.5350_mRNA | -
Glycine betaine transport via proton symport reversible | H+ [extracellular] + BET [extracellular] <=> H+ [cytosol] + BET [cytosol] | several | 2.A.1.6.- | PR2_S17_assembly.RAST.CDS.1073 or PR2_S17_assembly.RAST.CDS.1073_mRNA or PR2_S17_assembly.RAST.CDS.2812 or PR2_S17_assembly.RAST.CDS.2812_mRNA or PR2_S17_assembly.RAST.CDS.5066 or PR2_S17_assembly.RAST.CDS.5066_mRNA | -
Inorganic phosphate transporter | Phosphate [cytosol] + H+ [cytosol] => Phosphate [extracellular] + H+ [extracellular] | several | 2.A.20.-.- | PR2_S17_assembly.RAST.CDS.4440 or PR2_S17_assembly.RAST.CDS.4440_mRNA or PR2_S17_assembly.RAST.CDS.4637 or PR2_S17_assembly.RAST.CDS.4637_mRNA | -
L-tryptophan transport in via proton symport | L-Tryptophan [extracellular] + H+ [extracellular] <=> L-Tryptophan [cytosol] + H+ [cytosol] | several | 2.A.3.1.- | PR2_S17_assembly.RAST.CDS.2786 or PR2_S17_assembly.RAST.CDS.2786_mRNA or PR2_S17_assembly.RAST.CDS.4102 or PR2_S17_assembly.RAST.CDS.4102_mRNA | -
sulfate transporting ATPase | H2O [cytosol] + ATP [cytosol] + Sulfate [extracellular] => ADP [cytosol] + Phosphate [cytosol] + Sulfate [cytosol] + H+ [cytosol] | several | 3.6.3.25 | (PR2_S17_assembly.RAST.CDS.3427 or PR2_S17_assembly.RAST.CDS.3427_mRNA or PR2_S17_assembly.RAST.CDS.5333 or PR2_S17_assembly.RAST.CDS.5333_mRNA) and (PR2_S17_assembly.RAST.CDS.3430 or PR2_S17_assembly.RAST.CDS.3430_mRNA) and (PR2_S17_assembly.RAST.CDS.3428 or PR2_S17_assembly.RAST.CDS.3428_mRNA) and (PR2_S17_assembly.RAST.CDS.3429 or PR2_S17_assembly.RAST.CDS.3429_mRNA) | -
sulfate transport in via proton symport | Sulfate [extracellular] + H+ [extracellular] <=> Sulfate [cytosol] + H+ [cytosol] | several | 2.A.53.-.- | PR2_S17_assembly.RAST.CDS.314 or PR2_S17_assembly.RAST.CDS.314_mRNA or PR2_S17_assembly.RAST.CDS.937 or PR2_S17_assembly.RAST.CDS.937_mRNA or PR2_S17_assembly.RAST.CDS.986 or PR2_S17_assembly.RAST.CDS.986_mRNA | -